Cardiolipin Biosynthesis CL(20:5(5Z,8Z,11Z,14Z,17Z)/20:2(11Z,14Z)/18:0/20:2(11Z,14Z)) (SMP0330182)

Organism: Mus musculus
Category: Metabolite Pathway / Metabolic

Summary:
Cardiolipin (CL) is an important component of the inner mitochondrial membrane where it constitutes about 20% of the total lipid composition. It is essential for the optimal function of numerous enzymes that are involved in mitochondrial energy metabolism (Wikipedia). Cardiolipin biosynthesis occurs mainly in the mitochondria, but there also exists an alternative synthesis route for CDP-diacylglycerol that takes place in the endoplasmic reticulum. This second route may supplement this pathway. All membrane-localized enzymes are coloured dark green in the image. First, dihydroxyacetone phosphate (or glycerone phosphate) from glycolysis is used by the cytosolic enzyme glycerol-3-phosphate dehydrogenase [NAD(+)] to synthesize sn-glycerol 3-phosphate. Second, the mitochondrial outer membrane enzyme glycerol-3-phosphate acyltransferase esterifies an acyl-group to the sn-1 position of sn-glycerol 3-phosphate to form 1-acyl-sn-glycerol 3-phosphate (lysophosphatidic acid or LPA). Third, the enzyme 1-acyl-sn-glycerol-3-phosphate acyltransferase converts LPA into phosphatidic acid (PA or 1,2-diacyl-sn-glycerol 3-phosphate) by esterifying an acyl-group to the sn-2 position of the glycerol backbone. PA is then transferred to the inner mitochondrial membrane to continue cardiolipin synthesis. Fourth, magnesium-dependent phosphatidate cytidylyltransferase catalyzes the conversion of PA into CDP-diacylglycerol. Fifth, CDP-diacylglycerol--glycerol-3-phosphate 3-phosphatidyltransferase synthesizes phosphatidylglycerophosphate (PGP). Sixth, phosphatidylglycerophosphatase and protein-tyrosine phosphatase dephosphorylates PGP to form phosphatidylglycerol (PG). Last, cardiolipin synthase catalyzes the synthesis of cardiolipin by transferring a phosphatidyl group from a second CDP-diacylglycerol to PG. It requires a divalent metal cation cofactor.

References:
PMID 3027100, PMID 3755721, PMID 3015943, PMID 1721057, PMID 16682971, PMID 16141072